One subsystem of ModelinRefCondition_gdp_c (bgoli/cbmpy-dev), a genome-scale metabolic model of an organism or community that the file does not name: 70 reactions.
The model file names no subsystems; reactions are grouped by the subsystem or pathway that their identifiers have in BiGG, VMH, KEGG or MetaCyc, so a group may be only a fragment of its pathway.

reaction | equation | compartment | EC | gene rule | PMID
glutamine-fructose-6-phosphate transaminase | L-Glutamine + D-Fructose 6-phosphate → L-Glutamate + D-Glucosamine 6-phosphate | cytosol | 2.6.1.16 | - | -
phosphoglucosamine mutase | D-Glucosamine 1-phosphate ⇌ D-Glucosamine 6-phosphate | cytosol | 5.4.2.10 | - | -
glutamate racemase | D-Glutamate ⇌ L-Glutamate | cytosol | 5.1.1.3 | - | -
3-oxoacyl-[acyl-carrier-protein] reductase (n-C4_0) | H+ + Nicotinamide adenine dinucleotide phosphate - reduced + Acetoacetyl-ACP ⇌ (3R)-3-Hydroxyacyl-[acyl-carrier protein] + Nicotinamide adenine dinucleotide phosphate | cytosol | 1.1.1.100 | - | -
3-hydroxyacyl-[acyl-carrier-protein] dehydratase (n-C4_0) | (3R)-3-Hydroxyacyl-[acyl-carrier protein] → H2O + But-2-enoyl-[acyl-carrier protein] | cytosol | 4.2.1.58 | - | -
enoyl-[acyl-carrier-protein] reductase (NADPH) (n-C4_0) | H+ + But-2-enoyl-[acyl-carrier protein] + Nicotinamide adenine dinucleotide phosphate - reduced → Nicotinamide adenine dinucleotide phosphate + Butyryl-ACP (n-C4_0ACP) | cytosol | 2.3.1.86 | - | -
3-oxoacyl-[acyl-carrier-protein] synthase (n-C6_0) | H+ + Malonyl-[acyl-carrier protein] + Butyryl-ACP (n-C4_0ACP) → CO2 + 3-Oxohexanoyl-[acyl-carrier protein] + acyl carrier protein | cytosol | 2.3.1.86 | - | -
3-oxoacyl-[acyl-carrier-protein] reductase (n-C6_0) | H+ + Nicotinamide adenine dinucleotide phosphate - reduced + 3-Oxohexanoyl-[acyl-carrier protein] ⇌ (R)-3-Hydroxyhexanoyl-[acyl-carrier protein] + Nicotinamide adenine dinucleotide phosphate | cytosol | 1.1.1.100, 2.3.1.-, 2.3.1.85 | - | -
3-hydroxyacyl-[acyl-carrier-protein] dehydratase (n-C6_0) | (R)-3-Hydroxyhexanoyl-[acyl-carrier protein] → H2O + trans-Hex-2-enoyl-[acyl-carrier protein] | cytosol | 2.3.1.-, 2.3.1.85, 2.3.1.86 | - | -
enoyl-[acyl-carrier-protein] reductase (NADPH) (n-C6_0) | H+ + trans-Hex-2-enoyl-[acyl-carrier protein] + Nicotinamide adenine dinucleotide phosphate - reduced → Nicotinamide adenine dinucleotide phosphate + Hexanoyl-ACP (n-C6_0ACP) | cytosol | 2.3.1.86 | - | -
3-oxoacyl-[acyl-carrier-protein] synthase (n-C8_0) | H+ + Malonyl-[acyl-carrier protein] + Hexanoyl-ACP (n-C6_0ACP) → CO2 + 3-Oxooctanoyl-[acyl-carrier protein] + acyl carrier protein | cytosol | 2.3.1.86 | - | -
3-oxoacyl-[acyl-carrier-protein] reductase (n-C8_0) | H+ + Nicotinamide adenine dinucleotide phosphate - reduced + 3-Oxooctanoyl-[acyl-carrier protein] ⇌ (R)-3-Hydroxyoctanoyl-[acyl-carrier protein] + Nicotinamide adenine dinucleotide phosphate | cytosol | 1.1.1.100, 2.3.1.-, 2.3.1.85 | - | -
3-hydroxyacyl-[acyl-carrier-protein] dehydratase (n-C8_0) | (R)-3-Hydroxyoctanoyl-[acyl-carrier protein] → H2O + trans-Oct-2-enoyl-[acyl-carrier protein] | cytosol | 2.3.1.-, 2.3.1.85, 2.3.1.86 | - | -
enoyl-[acyl-carrier-protein] reductase (NADPH) (n-C8_0) | H+ + trans-Oct-2-enoyl-[acyl-carrier protein] + Nicotinamide adenine dinucleotide phosphate - reduced → Nicotinamide adenine dinucleotide phosphate + Octanoyl-ACP (n-C8_0ACP) | cytosol | 2.3.1.86 | - | -
3-oxoacyl-[acyl-carrier-protein] synthase (n-C10_0) | H+ + Malonyl-[acyl-carrier protein] + Octanoyl-ACP (n-C8_0ACP) → CO2 + 3-Oxodecanoyl-[acyl-carrier protein] + acyl carrier protein | cytosol | 2.3.1.86 | - | -
3-oxoacyl-[acyl-carrier-protein] reductase (n-C10_0) | H+ + 3-Oxodecanoyl-[acyl-carrier protein] + Nicotinamide adenine dinucleotide phosphate - reduced ⇌ (R)-3-Hydroxydecanoyl-[acyl-carrier protein] + Nicotinamide adenine dinucleotide phosphate | cytosol | 1.1.1.100, 2.3.1.-, 2.3.1.85 | - | -
3-hydroxyacyl-[acyl-carrier-protein] dehydratase (n-C10_0) | (R)-3-Hydroxydecanoyl-[acyl-carrier protein] → H2O + trans-Dec-2-enoyl-[acyl-carrier protein] | cytosol | 2.3.1.-, 2.3.1.85, 2.3.1.86 | - | -
enoyl-[acyl-carrier-protein] reductase (NADPH) (n-C10_0) | H+ + trans-Dec-2-enoyl-[acyl-carrier protein] + Nicotinamide adenine dinucleotide phosphate - reduced → Nicotinamide adenine dinucleotide phosphate + Decanoyl-ACP (n-C10_0ACP) | cytosol | 2.3.1.86 | - | -
3-oxoacyl-[acyl-carrier-protein] synthase (n-C12_0) | H+ + Malonyl-[acyl-carrier protein] + Decanoyl-ACP (n-C10_0ACP) → CO2 + 3-Oxododecanoyl-[acyl-carrier protein] + acyl carrier protein | cytosol | 2.3.1.86 | - | -
3-oxoacyl-[acyl-carrier-protein] reductase (n-C12_0) | H+ + Nicotinamide adenine dinucleotide phosphate - reduced + 3-Oxododecanoyl-[acyl-carrier protein] ⇌ (R)-3-Hydroxydodecanoyl-[acyl-carrier protein] + Nicotinamide adenine dinucleotide phosphate | cytosol | 1.1.1.100, 2.3.1.-, 2.3.1.85 | - | -
3-hydroxyacyl-[acyl-carrier-protein] dehydratase (n-C12_0) | (R)-3-Hydroxydodecanoyl-[acyl-carrier protein] → H2O + trans-Dodec-2-enoyl-[acyl-carrier protein] | cytosol | 2.3.1.-, 2.3.1.85, 2.3.1.86 | - | -
enoyl-[acyl-carrier-protein] reductase (NADPH) (n-C12_0) | H+ + trans-Dodec-2-enoyl-[acyl-carrier protein] + Nicotinamide adenine dinucleotide phosphate - reduced → Nicotinamide adenine dinucleotide phosphate + Dodecanoyl-ACP (n-C12_0ACP) | cytosol | 2.3.1.86 | - | -
3-oxoacyl-[acyl-carrier-protein] synthase (n-C14_0) | H+ + Malonyl-[acyl-carrier protein] + Dodecanoyl-ACP (n-C12_0ACP) → CO2 + 3-Oxotetradecanoyl-[acyl-carrier protein] + acyl carrier protein | cytosol | 2.3.1.86 | - | -
3-oxoacyl-[acyl-carrier-protein] reductase (n-C14_0) | H+ + Nicotinamide adenine dinucleotide phosphate - reduced + 3-Oxotetradecanoyl-[acyl-carrier protein] → (R)-3-Hydroxytetradecanoyl-[acyl-carrier protein] + Nicotinamide adenine dinucleotide phosphate | cytosol | 1.1.1.100, 2.3.1.-, 2.3.1.85 | - | -
3-hydroxyacyl-[acyl-carrier-protein] dehydratase (n-C14_0) | (R)-3-Hydroxytetradecanoyl-[acyl-carrier protein] → H2O + trans-Tetradec-2-enoyl-[acyl-carrier protein] | cytosol | 2.3.1.-, 2.3.1.85, 2.3.1.86 | - | -
enoyl-[acyl-carrier-protein] reductase (NADPH) (n-C14_0) | H+ + trans-Tetradec-2-enoyl-[acyl-carrier protein] + Nicotinamide adenine dinucleotide phosphate - reduced → Nicotinamide adenine dinucleotide phosphate + Myristoyl-ACP (n-C14_0ACP) | cytosol | 2.3.1.86 | - | -
3-oxoacyl-[acyl-carrier-protein] synthase (n-C16_0) | H+ + Malonyl-[acyl-carrier protein] + Myristoyl-ACP (n-C14_0ACP) → CO2 + 3-Oxohexadecanoyl-[acyl-carrier protein] + acyl carrier protein | cytosol | 2.3.1.86 | - | -
3-oxoacyl-[acyl-carrier-protein] reductase (n-C16_0) | H+ + Nicotinamide adenine dinucleotide phosphate - reduced + 3-Oxohexadecanoyl-[acyl-carrier protein] ⇌ R-3-hydroxypalmitoyl-[acyl-carrier protein] + Nicotinamide adenine dinucleotide phosphate | cytosol | 1.1.1.100, 2.3.1.-, 2.3.1.85 | - | -
3-hydroxyacyl-[acyl-carrier-protein] dehydratase (n-C16_0) | R-3-hydroxypalmitoyl-[acyl-carrier protein] → H2O + trans-Hexadec-2-enoyl-[acyl-carrier protein] | cytosol | 2.3.1.-, 2.3.1.85, 2.3.1.86 | - | -
enoyl-[acyl-carrier-protein] reductase (NADPH) (n-C16_0) | H+ + trans-Hexadec-2-enoyl-[acyl-carrier protein] + Nicotinamide adenine dinucleotide phosphate - reduced → Nicotinamide adenine dinucleotide phosphate + Palmitoyl-ACP (n-C16_0ACP) | cytosol | 1.3.1.10 | - | -
3-oxoacyl-[acyl-carrier-protein] synthase (n-C18_0) | H+ + Malonyl-[acyl-carrier protein] + Palmitoyl-ACP (n-C16_0ACP) → CO2 + 3-Oxooctadecanoyl-[acyl-carrier protein] + acyl carrier protein | cytosol | 2.3.1.41 | - | -
3-oxoacyl-[acyl-carrier-protein] reductase (n-C18_0) | H+ + Nicotinamide adenine dinucleotide phosphate - reduced + 3-Oxooctadecanoyl-[acyl-carrier protein] → (R)-3-Hydroxyoctadecanoyl-[acyl-carrier protein] + Nicotinamide adenine dinucleotide phosphate | cytosol | 1.1.1.100 | - | -
3-hydroxyacyl-[acyl-carrier-protein] dehydratase (n-C18_0) | (R)-3-Hydroxyoctadecanoyl-[acyl-carrier protein] → H2O + trans-octadec-2-enoyl-[acyl-carrier protein] | cytosol | 2.3.1.-, 4.2.1.-, 4.2.1.61 | - | -
enoyl-[acyl-carrier-protein] reductase (NADPH) (n-C18_0) | H+ + trans-octadec-2-enoyl-[acyl-carrier protein] + Nicotinamide adenine dinucleotide phosphate - reduced → Nicotinamide adenine dinucleotide phosphate + Octadecanoyl-ACP (n-C18_0ACP) | cytosol | 1.3.1.10 | - | -
trans-2-decenoyl-ACP isomerase | trans-Dec-2-enoyl-[acyl-carrier protein] ⇌ cis-dec-3-enoyl-[acyl-carrier protein] (n-C10_1) | cytosol | - | - | -
3-oxoacyl-[acyl-carrier-protein] synthase (n-C12_1) | H+ + Malonyl-[acyl-carrier protein] + cis-dec-3-enoyl-[acyl-carrier protein] (n-C10_1) → CO2 + 3-oxo-cis-dodec-5-enoyl-[acyl-carrier protein] + acyl carrier protein | cytosol | 2.3.1.41 | - | -
3-oxoacyl-[acyl-carrier-protein] reductase (n-C12_1) | H+ + Nicotinamide adenine dinucleotide phosphate - reduced + 3-oxo-cis-dodec-5-enoyl-[acyl-carrier protein] → (R)-3-hydroxy-cis-dodec-5-enoyl-[acyl-carrier protein] + Nicotinamide adenine dinucleotide phosphate | cytosol | 1.1.1.100 | - | -
3-hydroxyacyl-[acyl-carrier-protein] dehydratase (n-C12_1) | (R)-3-hydroxy-cis-dodec-5-enoyl-[acyl-carrier protein] → H2O + trans-3-cis-5-dodecenoyl-[acyl-carrier protein] | cytosol | 4.2.1.61 | - | -
enoyl-[acyl-carrier-protein] reductase (NADPH) (n-C12_1) | H+ + trans-3-cis-5-dodecenoyl-[acyl-carrier protein] + Nicotinamide adenine dinucleotide phosphate - reduced → Nicotinamide adenine dinucleotide phosphate + cis-dodec-5-enoyl-[acyl-carrier protein] (n-C12_1) | cytosol | 1.3.1.10 | - | -
3-oxoacyl-[acyl-carrier-protein] synthase (n-C14_1) | H+ + Malonyl-[acyl-carrier protein] + cis-dodec-5-enoyl-[acyl-carrier protein] (n-C12_1) → CO2 + 3-oxo-cis-myristol-7-eoyl-[acyl-carrier protein] + acyl carrier protein | cytosol | 2.3.1.41 | - | -
3-oxoacyl-[acyl-carrier-protein] reductase (n-C14_1) | H+ + Nicotinamide adenine dinucleotide phosphate - reduced + 3-oxo-cis-myristol-7-eoyl-[acyl-carrier protein] → (R)-3-hydroxy-cis-myristol-7-eoyl-[acyl-carrier protein] + Nicotinamide adenine dinucleotide phosphate | cytosol | 1.1.1.100 | - | -
3-hydroxyacyl-[acyl-carrier-protein] dehydratase (n-C14_1) | (R)-3-hydroxy-cis-myristol-7-eoyl-[acyl-carrier protein] → H2O + trans-3-cis-7-myristoleoyl-[acyl-carrier protein] | cytosol | 4.2.1.61 | - | -
enoyl-[acyl-carrier-protein] reductase (NADPH) (n-C14_1) | H+ + trans-3-cis-7-myristoleoyl-[acyl-carrier protein] + Nicotinamide adenine dinucleotide phosphate - reduced → Nicotinamide adenine dinucleotide phosphate + cis-tetradec-7-enoyl-[acyl-carrier protein] (n-C14_1) | cytosol | 1.3.1.10 | - | -
3-oxoacyl-[acyl-carrier-protein] synthase (n-C16_1) | H+ + Malonyl-[acyl-carrier protein] + cis-tetradec-7-enoyl-[acyl-carrier protein] (n-C14_1) → CO2 + 3-oxo-cis-palm-9-eoyl-[acyl-carrier protein] + acyl carrier protein | cytosol | 2.3.1.41 | - | -
3-oxoacyl-[acyl-carrier-protein] reductase (n-C16_1) | H+ + Nicotinamide adenine dinucleotide phosphate - reduced + 3-oxo-cis-palm-9-eoyl-[acyl-carrier protein] → (R)-3-hydroxy-cis-palm-9-eoyl-[acyl-carrier protein] + Nicotinamide adenine dinucleotide phosphate | cytosol | 1.1.1.100 | - | -
3-hydroxyacyl-[acyl-carrier-protein] dehydratase (n-C16_1) | (R)-3-hydroxy-cis-palm-9-eoyl-[acyl-carrier protein] → H2O + trans-3-cis-9-palmitoleoyl-[acyl-carrier protein] | cytosol | 4.2.1.61 | - | -
enoyl-[acyl-carrier-protein] reductase (NADPH) (n-C16_1) | H+ + trans-3-cis-9-palmitoleoyl-[acyl-carrier protein] + Nicotinamide adenine dinucleotide phosphate - reduced → Nicotinamide adenine dinucleotide phosphate + cis-hexadec-9-enoyl-[acyl-carrier protein] (n-C16_1) | cytosol | 1.3.1.10 | - | -
3-oxoacyl-[acyl-carrier-protein] synthase (n-C18_1) | H+ + Malonyl-[acyl-carrier protein] + cis-hexadec-9-enoyl-[acyl-carrier protein] (n-C16_1) → CO2 + 3-oxo-cis-vacc-11-enoyl-[acyl-carrier protein] + acyl carrier protein | cytosol | 2.3.1.179 | - | -
3-oxoacyl-[acyl-carrier-protein] reductase (n-C18_1) | H+ + Nicotinamide adenine dinucleotide phosphate - reduced + 3-oxo-cis-vacc-11-enoyl-[acyl-carrier protein] → (R)-3-hydroxy-cis-vacc-11-enoyl-[acyl-carrier protein] + Nicotinamide adenine dinucleotide phosphate | cytosol | 1.1.1.100 | - | -
3-hydroxyacyl-[acyl-carrier-protein] dehydratase (n-C18_1) | (R)-3-hydroxy-cis-vacc-11-enoyl-[acyl-carrier protein] → H2O + trans-3-cis-11-vacceoyl-[acyl-carrier protein] | cytosol | 4.2.1.61 | - | -
enoyl-[acyl-carrier-protein] reductase (NADPH) (n-C18_1) | H+ + trans-3-cis-11-vacceoyl-[acyl-carrier protein] + Nicotinamide adenine dinucleotide phosphate - reduced → Nicotinamide adenine dinucleotide phosphate + cis-octadec-11-enoyl-[acyl-carrier protein] (n-C18_1) | cytosol | 1.3.1.10 | - | -
D-alanine-D-alanine ligase (reversible) | ATP + 2 D-Alanine ⇌ ADP + H+ + Phosphate + D-Alanyl-D-alanine | cytosol | 6.3.2.4 | - | -
UDP-N-acetylmuramoyl-L-alanyl-D-glutamyl-meso-2,6-diaminopimeloyl-D-alanyl-D-alanine synthetase | ATP + D-Alanyl-D-alanine + UDP-N-acetylmuramoyl-L-alanyl-D-gamma-glutamyl-meso-2,6-diaminopimelate → ADP + H+ + Phosphate + UDP-N-acetylmuramoyl-L-alanyl-D-glutamyl-meso-2,6-diaminopimeloyl-D-alanyl-D-alanine | cytosol | 6.3.2.10 | - | -
phospho-N-acetylmuramoyl-pentapeptide-transferase (meso-2,6-diaminopimelate) | Undecaprenyl phosphate + UDP-N-acetylmuramoyl-L-alanyl-D-glutamyl-meso-2,6-diaminopimeloyl-D-alanyl-D-alanine → UMP + Undecaprenyl-diphospho-N-acetylmuramoyl-L-alanyl-D-glutamyl-meso-2,6-diaminopimeloyl-D-alanyl-D-alanine | cytosol | 2.7.8.13 | - | -
UDP-N-acetylglucosamine-N-acetylmuramyl-(pentapeptide)pyrophosphoryl-undecaprenol N-acetylglucosamine transferase | Undecaprenyl-diphospho-N-acetylmuramoyl-L-alanyl-D-glutamyl-meso-2,6-diaminopimeloyl-D-alanyl-D-alanine + UDP-N-acetyl-D-glucosamine → H+ + UDP + Undecaprenyl-diphospho-N-acetylmuramoyl-(N-acetylglucosamine)-L-ala-D-glu-meso-2,6-diaminopimeloyl-D-ala-D-ala | cytosol | 2.4.1.227 | - | -
mannose-1-phosphate guanylyltransferase(GDP) | H+ + GDP + D-Mannose 1-phosphate → Phosphate + GDP-D-mannose | cytosol | 2.7.7.22 | - | -
GDP-D-mannose dehydratase | GDP-D-mannose → H2O + GDP-4-dehydro-6-deoxy-D-mannose | cytosol | 4.2.1.47 | - | -
undecaprenyl-diphosphatase | H2O + Undecaprenyl diphosphate → H+ + Phosphate + Undecaprenyl phosphate | cytosol | - | - | -
glucose-1-phosphate thymidylyltransferase | H+ + dTTP + D-Glucose 1-phosphate → Diphosphate + dTDPglucose | cytosol | 2.7.7.24 | - | -
dTDPglucose 4,6-dehydratase | dTDPglucose → H2O + dTDP-4-dehydro-6-deoxy-D-glucose | cytosol | 4.2.1.46 | - | -
dTDP-4-dehydrorhamnose 3,5-epimerase | dTDP-4-dehydro-6-deoxy-D-glucose → dTDP-4-dehydro-6-deoxy-L-mannose | cytosol | 5.1.3.13 | - | -
dTDP-4-dehydrorhamnose reductase | H+ + Nicotinamide adenine dinucleotide phosphate - reduced + dTDP-4-dehydro-6-deoxy-L-mannose → Nicotinamide adenine dinucleotide phosphate + dTDP-L-rhamnose | cytosol | 1.1.1.133 | - | -
myo-inositol 1-phosphatase | H2O + 1D-myo-Inositol 1-phosphate → Phosphate + myo-Inositol | cytosol | 3.1.3.25 | - | -
glucosamine-1-phosphate N-acetyltransferase | Acetyl-CoA + D-Glucosamine 1-phosphate → H+ + Coenzyme A + N-Acetyl-D-glucosamine 1-phosphate | cytosol | 2.3.1.157, 2.3.1.4 | - | -
UDP-N-acetylglucosamine diphosphorylase | H+ + UTP + N-Acetyl-D-glucosamine 1-phosphate → Diphosphate + UDP-N-acetyl-D-glucosamine | cytosol | 2.7.7.23 | - | -
UDP-N-acetylglucosamine 1-carboxyvinyltransferase | Phosphoenolpyruvate + UDP-N-acetyl-D-glucosamine → Phosphate + UDP-N-acetyl-3-O-(1-carboxyvinyl)-D-glucosamine | cytosol | 2.5.1.7 | - | -
UDP-N-acetylenolpyruvoylglucosamine reductase | H+ + Nicotinamide adenine dinucleotide phosphate - reduced + UDP-N-acetyl-3-O-(1-carboxyvinyl)-D-glucosamine → Nicotinamide adenine dinucleotide phosphate + UDP-N-acetylmuramate | cytosol | 1.3.1.98 | - | -
UDP-N-acetylmuramoyl-L-alanine synthetase | ATP + L-Alanine + UDP-N-acetylmuramate → ADP + H+ + Phosphate + UDP-N-acetylmuramoyl-L-alanine | cytosol | 6.3.2.8 | - | -
UDP-N-acetylmuramoyl-L-alanyl-D-glutamate synthetase | ATP + D-Glutamate + UDP-N-acetylmuramoyl-L-alanine → ADP + H+ + Phosphate + UDP-N-acetylmuramoyl-L-alanyl-D-glutamate | cytosol | 6.3.2.9 | - | -
UDP-N-acetylmuramoyl-L-alanyl-D-glutamyl-meso-2,6-diaminopimelate synthetase | ATP + meso-2,6-Diaminoheptanedioate + UDP-N-acetylmuramoyl-L-alanyl-D-glutamate → ADP + H+ + Phosphate + UDP-N-acetylmuramoyl-L-alanyl-D-gamma-glutamyl-meso-2,6-diaminopimelate | cytosol | 6.3.2.13 | - | -

Subsystem: Cell Envelope Biosynthesis